. (ModelSEED/MicrobiomeNotebooks): Streptomycin biosynthesis
Organism: Acidaminococcus fermentans DSM 20731
6 reactions and 6 genes.
The model file names no subsystems; reactions are grouped by the subsystem or pathway that their identifiers have in BiGG, VMH, KEGG or MetaCyc, so a group may be only a fragment of its pathway.

reaction | equation | compartment | EC | gene rule | PMID
rxn01675_c0: dTTP:alpha-D-glucose-1-phosphate thymidylyltransferase | Glucose-1-phosphate + TTP -> PPi + dTDPglucose | cytosol | 2.7.7.24 | KEEIED_03040 | -
rxn01997_c0: dTDPglucose 4,6-hydro-lyase | dTDPglucose -> H2O + dTDP-4-oxo-6-deoxy-D-glucose | cytosol | 4.2.1.46 | KEEIED_02645 or KEEIED_03050 or KEEIED_03935 | -
rxn02000_c0: dTDP-4-dehydro-6-deoxy-D-glucose 3,5-epimerase | dTDP-4-oxo-6-deoxy-D-glucose <-> dTDP-4-oxo-L-rhamnose | cytosol | 5.1.3.13 | KEEIED_03060 | -
rxn02003_c0: dTDP-6-deoxy-L-mannose:NADP+ 4-oxidoreductase | NADP + dTDP-rhamnose <-> NADPH + H+ + dTDP-4-oxo-L-rhamnose | cytosol | 1.1.1.133 | KEEIED_03055 | -
rxn00216_c0: ATP:D-glucose 6-phosphotransferase | ATP + D-Glucose -> ADP + H+ + D-glucose-6-phosphate | cytosol | 2.7.1.1, 2.7.1.2 | - | -
rxn05072_c0: 1D-myo-inositol-3-phosphate lyase (isomerizing) | D-glucose-6-phosphate -> Inositol 3-phosphate | cytosol | 5.5.1.4 | - | -

Genes: KEEIED_03060, KEEIED_02645, KEEIED_03050, KEEIED_03935, KEEIED_03040, KEEIED_03055